L-ornithine degradation II (Stickland reaction) in an organism or community that the file does not name
Subsystem of BV (cumbof/muODE), a genome-scale metabolic model of an organism or community that the file does not name. It holds 5 reactions and 3 genes.

1. glutamine racemase, EC 5.1.1.10, 5.1.1.1
   L-Glutamine <=> D-Glutamine  (cytosol)
   Genes: CP000139_1_1796 or CP000139_1_2086 or CP000139_1_4205
   KEGG R00579; MetaNetX MNXR106589

2. serine racemase, EC 5.1.1.10, 5.1.1.1
   L-Serine <=> D-Serine  (cytosol)
   Genes: CP000139_1_1796 or CP000139_1_2086 or CP000139_1_4205
   KEGG R00589; MetaNetX MNXR104348

3. ornithine racemase, EC 5.1.1.10, 5.1.1.1
   Ornithine <=> D-Ornithine  (cytosol)
   Genes: CP000139_1_1796 or CP000139_1_2086 or CP000139_1_4205
   KEGG R00672; MetaNetX MNXR106636

4. 2-Amino-3-mercaptopropionic acid racemase, EC 5.1.1.10, 5.1.1.1
   L-Cysteine <=> D-Cysteine  (cytosol)
   Genes: CP000139_1_1796 or CP000139_1_2086 or CP000139_1_4205
   KEGG R00903; MetaNetX MNXR106740

5. amino-acid racemase, EC 5.1.1.10, 5.1.1.1
   L-Amino acid <=> D-Amino acid  (cytosol)
   Genes: CP000139_1_1796 or CP000139_1_2086 or CP000139_1_4205
   KEGG R01265; MetaNetX MNXR106895